Organism: Haliangium ochraceum DSM 14365
Category: Metabolite Pathway / Metabolic
Propagated by homology from SMP0653502

## Summary
The metabolism of 1-Acyl-sn-glycero-3-phosphoethanolamine compounds represents a tightly coordinated sequence of biosynthetic and degradative processes that connect lipid metabolism with central carbon pathways such as glycolysis. The pathway typically begins with the formation of glycerol 3-phosphate, generated through the NADPH-dependent reduction of dihydroxyacetone phosphate (DHAP) by glycerol-3-phosphate dehydrogenase, linking the lipid pathway to glycolytic intermediates. This glycerol 3-phosphate then serves as a foundational scaffold for phospholipid biosynthesis. In the first acylation step, glycerol-3-phosphate acyltransferase transfers an acyl group from a corresponding acyl-CoA (such as lauroyl-, myristoyl-, or palmitoyl-CoA) to the sn-1 position, producing a lysophosphatidic acid (LysoPA) species. A second acyl chain, typically unsaturated, is added at the sn-2 position by 1-acylglycerol-3-phosphate O-acyltransferase, forming a fully acylated phosphatidic acid (PA). This PA is then activated by CDP-diglyceride synthetase using cytidine triphosphate (CTP) to yield CDP-diacylglycerol (CDP-DG), a key intermediate in the biosynthesis of phospholipids. Through the action of phosphatidylserine synthase, L-serine is incorporated to form phosphatidylserine (PS), which is subsequently decarboxylated by phosphatidylserine decarboxylase to produce phosphatidylethanolamine (PE). This PE can then undergo N-acylation of its ethanolamine headgroup, catalyzed by phospholipase A1, which transfers an additional acyl group (often saturated) from an acyl-CoA to form 1-Acyl-sn-glycero-3-phosphoethanolamine (N-acyl-PE). At this point, the N-acyl-PE molecule may function as a membrane-associated signaling or structural lipid. However, it can also be routed back into central metabolism. Glycerophosphoryl diester phosphodiesterase hydrolyzes the compound to yield 1-acyl-sn-glycerol 3-phosphate, ethanolamine, and a proton. The liberated ethanolamine is further catabolized by ethanolamine ammonia-lyase, which converts it into acetaldehyde and ammonia. Acetaldehyde is then oxidized by acetaldehyde dehydrogenase in the presence of NAD⁺ and Coenzyme A to form acetyl-CoA, a core metabolic intermediate that feeds directly into the TCA cycle or glycolysis via the acetyl-CoA.

Pathway: 1-Acyl-sn-glycero-3-phosphoglycerol (N-C16:0) metabolism (SMP0709536)